One subsystem of Path2Models BMID000000141323, a genome-scale metabolic model of Streptococcus pasteurianus (strain ATCC 43144 / JCM 5346 / CDC 1723-81): 31 reactions and 58 genes.
The model assigns no subsystems; reactions are grouped by the KEGG pathway of their KEGG reaction, so a group may be only a fragment of its pathway. Arrows are two-way because the pipeline did not curate directions.

1. UDP-glucose 4-epimerase, EC 5.1.3.2
   UDP-D-glucose(2-) ⇌ UDP-alpha-D-galactose  (intracellular)
   Genes: SGPB_0187 or SGPB_0601 or MetaCyc_GJYA_225_MONOMER or MetaCyc_GJYA_664_MONOMER

2. UDP-glucose:alpha-D-galactose-1-phosphate uridylyltransferase, EC 2.7.7.12
   alpha-D-galactose 1-phosphate(2-) + UDP-D-glucose(2-) ⇌ alpha-D-glucose 1-phosphate(2-) + UDP-alpha-D-galactose  (intracellular)
   Genes: SGPB_0186 or MetaCyc_GJYA_224_MONOMER

3. alpha-D-Glucose 1-phosphate 1,6-phosphomutase, EC 5.4.2.10, 5.4.2.2, 5.4.2.5, 5.4.2.6, 5.4.2.8
   alpha-D-glucose 6-phosphate(2-) ⇌ alpha-D-glucose 1-phosphate(2-)  (intracellular)
   Genes: SGPB_0982 or MetaCyc_GJYA_1049_MONOMER

4. UTP:alpha-D-glucose-1-phosphate uridylyltransferase, EC 2.7.7.9
   H(+) + diphosphate(3-) + UDP-D-glucose(2-) ⇌ H(+) + UTP (3-) + alpha-D-glucose 1-phosphate(2-)  (intracellular)
   Genes: SGPB_1885 or MetaCyc_GJYA_1957_MONOMER

5. UTP:N-acetyl-alpha-D-glucosamine-1-phosphate uridylyltransferase, EC 2.7.7.23
   H(+) + diphosphate(3-) + UDP-N-acetyl-alpha-D-glucosamine(2-) ⇌ H(+) + UTP (3-) + N-acetyl-alpha-D-glucosamine 1-phosphate(2-)  (intracellular)
   Genes: SGPB_1537 or MetaCyc_GJYA_1607_MONOMER

6. Acetyl-CoA:D-glucosamine-1-phosphate N-acetyltransferase, EC 2.3.1.157
   H(+) + CoA + N-acetyl-alpha-D-glucosamine 1-phosphate(2-) ⇌ acetyl-CoA(4-) + alpha-D-glucosamine 1-phosphate(1-)  (intracellular)
   Genes: SGPB_1537 or MetaCyc_GJYA_1607_MONOMER

7. acetyl-CoA:D-glucosamine-6-phosphate N-acetyltransferase, EC 2.3.1.4
   H(+) + CoA + N-acetyl-D-glucosamine 6-phosphate ⇌ acetyl-CoA(4-) + 2-ammonio-2-deoxy-D-glucopyranose 6-phosphate(1-)  (intracellular)
   Genes: SGPB_0349

8. L-glutamine:D-fructose-6-phosphate isomerase (deaminating), EC 2.6.1.16
   L-glutamine zwitterion + beta-D-fructofuranose 6-phosphate(2-) ⇌ 2-ammonio-2-deoxy-D-glucopyranose 6-phosphate(1-) + L-glutamate  (intracellular)
   Genes: SGPB_0857 or SGPB_0548 or MetaCyc_GJYA_924_MONOMER

9. D-glucosamine-6-phosphate aminohydrolase (ketol isomerizing), EC 3.5.99.6
   H2O + 2-ammonio-2-deoxy-D-glucopyranose 6-phosphate(1-) ⇌ NH4(+) + beta-D-fructofuranose 6-phosphate(2-)  (intracellular)
   Genes: SGPB_0548 or SGPB_0857 or MetaCyc_GJYA_611_MONOMER

10. alpha-D-Glucose 6-phosphate ketol-isomerase, EC 5.3.1.9
   beta-D-fructofuranose 6-phosphate(2-) ⇌ alpha-D-glucose 6-phosphate(2-)  (intracellular)
   Genes: SGPB_1891 or MetaCyc_GJYA_1963_MONOMER

11. Protein-N(pai)-phosphohistidine:sugar N(pai)-phosphotransferase, EC 2.7.1.69
   2 H(+) + alpha-D-glucose 6-phosphate(2-) + Protein histidine ⇌ D-glucopyranose + Protein N(pi)-phospho-L-histidine  (intracellular)
   Genes: SGPB_0138 or SGPB_0740

12. Protein-N(pai)-phosphohistidine:sugar N(pai)-phosphotransferase, EC 2.7.1.69
   2 H(+) + D-mannopyranose 6-phosphate(2-) + Protein histidine ⇌ D-mannopyranose + Protein N(pi)-phospho-L-histidine  (intracellular)
   Genes: SGPB_0112 or SGPB_0113 or SGPB_0301 or SGPB_0302 or SGPB_0303 or SGPB_0345 or SGPB_0346 or SGPB_0347 or SGPB_0348 or SGPB_0713 or SGPB_0714 or SGPB_0715 or SGPB_0716

13. Protein-N(pai)-phosphohistidine:sugar N(pai)-phosphotransferase, EC 2.7.1.69
   2 H(+) + N-acetyl-beta-muramate 6-phosphate + Protein histidine ⇌ N-acetylmuramate + Protein N(pi)-phospho-L-histidine  (intracellular)
   Genes: SGPB_0138

14. ATP:D-mannose 6-phosphotransferase, EC 2.7.1.1, 2.7.1.7
   H(+) + D-mannopyranose 6-phosphate(2-) + ADP ⇌ D-mannopyranose + ATP  (intracellular)
   Genes: SGPB_0112 or SGPB_0113 or SGPB_0301 or SGPB_0302 or SGPB_0303 or SGPB_0345 or SGPB_0346 or SGPB_0347 or SGPB_0348 or SGPB_0713 or SGPB_0714 or SGPB_0715 or SGPB_0716

15. ATP:alpha-D-glucose 6-phosphotransferase, EC 2.7.1.1, 2.7.1.2
   H(+) + alpha-D-glucose 6-phosphate(2-) + ADP ⇌ ATP + alpha-D-glucose  (intracellular)
   Genes: SGPB_0467

16. Polyphosphate:D-glucose 6-phosphotransferase, EC 2.7.1.63
   an oligophosphate + alpha-D-glucose ⇌ an oligophosphate + alpha-D-glucose 6-phosphate(2-)  (intracellular)
   Genes: SGPB_0467

17. ATP:D-fructose 6-phosphotransferase, EC 2.7.1.1, 2.7.1.4
   H(+) + ADP + beta-D-fructofuranose 6-phosphate(2-) ⇌ beta-D-fructofuranose + ATP  (intracellular)
   Genes: SGPB_1519 or SGPB_1721

18. D-mannose-6-phosphate aldose-ketose-isomerase, EC 5.3.1.8
   beta-D-fructofuranose 6-phosphate(2-) ⇌ D-mannopyranose 6-phosphate(2-)  (intracellular)
   Genes: SGPB_0148 or MetaCyc_GJYA_186_MONOMER

19. D-mannose 6-phosphate 1,6-phosphomutase, EC 5.4.2.8
   alpha-D-mannose 1-phosphate(2-) ⇌ D-mannopyranose 6-phosphate(2-)  (intracellular)
   Genes: MetaCyc_GJYA_1049_MONOMER

20. N-Acetyl-D-glucosamine-6-phosphate amidohydrolase, EC 3.5.1.25
   H2O + N-acetyl-D-glucosamine 6-phosphate ⇌ acetate + 2-ammonio-2-deoxy-D-glucopyranose 6-phosphate(1-)  (intracellular)
   Genes: SGPB_0349 or MetaCyc_GJYA_400_MONOMER

21. D-Glucosamine 1-phosphate 1,6-phosphomutase, EC 5.4.2.10, 5.4.2.2
   alpha-D-glucosamine 1-phosphate(1-) ⇌ 2-ammonio-2-deoxy-D-glucopyranose 6-phosphate(1-)  (intracellular)
   Genes: SGPB_1353 or MetaCyc_GJYA_1422_MONOMER

22. UTP:alpha-D-galactose-1-phosphate uridylyltransferase, EC 2.7.7.10
   H(+) + diphosphate(3-) + UDP-alpha-D-galactose ⇌ H(+) + UTP (3-) + alpha-D-galactose 1-phosphate(2-)  (intracellular)
   Genes: SGPB_0186

23. ATP:D-galactose 1-phosphotransferase, EC 2.7.1.6
   H(+) + alpha-D-galactose 1-phosphate(2-) + ADP ⇌ ATP + D-galactopyranose  (intracellular)
   Genes: SGPB_0185

24. Phosphoenolpyruvate:UDP-N-acetyl-D-glucosamine 1-carboxyvinyl-transferase, EC 2.5.1.7
   UDP-N-acetyl-alpha-D-glucosamine(2-) + phosphoenolpyruvate ⇌ UDP-N-acetyl-3-O-(1-carboxylatovinyl)-alpha-D-glucosamine + phosphate  (intracellular)
   Genes: SGPB_0639 or SGPB_0658 or MetaCyc_GJYA_702_MONOMER or MetaCyc_GJYA_721_MONOMER

25. UDP-N-acetylmuramate:NADP+ oxidoreductase, EC 1.1.1.158
   H(+) + NADH(2-) + UDP-N-acetyl-3-O-(1-carboxylatovinyl)-alpha-D-glucosamine ⇌ UDP-N-acetyl-alpha-D-muramate + NAD(+)  (intracellular)
   Genes: SGPB_1082

26. UDP-glucose:NAD+ 6-oxidoreductase, EC 1.1.1.22
   H2O + UDP-D-glucose(2-) + 2 NAD(+) ⇌ 3 H(+) + 2 NADH(2-) + UDP-alpha-D-glucuronate(3-)  (intracellular)
   Genes: SGPB_0823 or MetaCyc_GJYA_886_MONOMER

27. UDP-N-acetylmuramate:NADP+ oxidoreductase, EC 1.1.1.158
   H(+) + UDP-N-acetyl-3-O-(1-carboxylatovinyl)-alpha-D-glucosamine + NADPH ⇌ NADP(+) + UDP-N-acetyl-alpha-D-muramate  (intracellular)
   Genes: SGPB_1082 or MetaCyc_GJYA_1149_MONOMER

28. N-Acetyl-D-glucosamine 6-phosphate 2-epimerase, EC 5.1.3.9
   N-acetyl-D-glucosamine 6-phosphate ⇌ N-acetyl-D-mannosamine-6-phosphate  (intracellular)
   Genes: SGPB_0739 or MetaCyc_GJYA_802_MONOMER

29. ATP:N-acyl-D-mannosamine 6-phosphotransferase, EC 2.7.1.59, 2.7.1.60
   H(+) + N-acetyl-D-mannosamine-6-phosphate + ADP ⇌ ATP + N-acetyl-alpha-D-mannosamine  (intracellular)
   Genes: MetaCyc_GJYA_194_MONOMER

30. chitobiose N-acetylglucosaminohydrolase, EC 3.2.1.52
   N,N'-diacetylchitobiose + H2O ⇌ 2 N-acetyl-D-glucosamine  (intracellular)
   Genes: SGPB_0953 or SGPB_0954 or MetaCyc_GJYA_1020_MONOMER or MetaCyc_GJYA_1021_MONOMER

31. GTP:alpha-D-mannose-1-phosphate guanylyltransferase, EC 2.7.7.13
   H(+) + GTP + alpha-D-mannose 1-phosphate(2-) ⇌ diphosphate(3-) + GDP-alpha-D-mannose  (intracellular)

Subsystem: Amino sugar and nucleotide sugar metabolism